Clostridium_innocuum_HFG2 (aitorres2/Analysis-of-Metabolic-Interactions-in-a-Synthetic-Consortium-Including-Butyrogenic-Gut-Microbes): (S)-lactate fermentation to propanoate, acetate and hydrogen
Organism: [Clostridium] innocuum
8 reactions and 10 genes.

1. ATP:acetate phosphotransferase, EC 2.7.2.15, 2.7.2.1
   ATP + Acetate <=> ADP + Acetylphosphate  (cytosol)
   Genes: contig_3_17228_18412

2. acetyl-CoA:phosphate acetyltransferase, EC 2.3.1.8
   Phosphate + Acetyl-CoA <=> CoA + Acetylphosphate  (cytosol)
   Genes: contig_49_24209_23253 or contig_5_68079_67129 or contig_53_257834_258751

3. (S)-Lactate:NAD+ oxidoreductase, EC 1.1.1.27
   NAD + L-Lactate <=> H+ + Pyruvate + NADH  (cytosol)
   Genes: contig_46_134749_133844 or contig_46_133697_132783

4. Acetyl-CoA:formate C-acetyltransferase, EC 2.3.1.54
   Pyruvate + CoA => Formate + Acetyl-CoA  (cytosol)
   Genes: contig_5_73573_71342

5. (S)-malate hydro-lyase (fumarate-forming), EC 4.2.1.2
   L-Malate <=> H2O + Fumarate  (cytosol)
   Genes: contig_58_79594_80979 or contig_9_145163_146524

6. 3-Mercaptolactate:NAD+ oxidoreductase, EC 1.1.1.27
   NAD + 3-Mercaptolactate <=> H+ + NADH + Mercaptopyruvate  (cytosol)
   Genes: contig_46_134749_133844 or contig_46_133697_132783

7. propanoyl-CoA:formate C-propanoyltransferase, EC 2.3.1.54
   CoA + 2-Oxobutyrate => Formate + Propionyl-CoA  (cytosol)
   Genes: contig_5_73573_71342

8. methylmalonyl-CoA carboxy-lyase, EC 4.1.1.9
   H+ + L-methylmalonyl-CoA => CO2 + Propionyl-CoA  (cytosol)
   Genes: contig_46_38534_37305

Genes: contig_5_73573_71342, contig_49_24209_23253, contig_5_68079_67129, contig_53_257834_258751, contig_3_17228_18412, contig_46_134749_133844, contig_46_133697_132783, contig_58_79594_80979, contig_9_145163_146524, contig_46_38534_37305